Biosynthesis of secondary metabolites - Pseudomonas gorinensis (part 3 of 3)
KEGG pathway psk01110
Organism: Pseudomonas gorinensis (Prokaryotes > Bacteria > other Gammaproteobacteria > Pseudomonas)
Derived from the reference map by orthology, which does not show that the pathway is active here.
Only part of this genome's gene assignments is listed here.

Further reactions
  sn-Glycerol 3-phosphate <=> Glycerone phosphate. sn-Glycerol 3-phosphate + NAD+ <=> Glycerone phosphate + NADH + H+ (R00842, EC 1.1.1.94). Catalysed by glycerol-3-phosphate dehydrogenase (NAD(P)+): U771_10175.
  sn-Glycerol 3-phosphate <=> Glycerone phosphate. sn-Glycerol 3-phosphate + NADP+ <=> Glycerone phosphate + NADPH + H+ (R00844, EC 1.1.1.94). Catalysed by glycerol-3-phosphate dehydrogenase (NAD(P)+): U771_10175.
  sn-Glycerol 3-phosphate <=> Glycerone phosphate. sn-Glycerol 3-phosphate + FAD <=> Glycerone phosphate + FADH2 (R00848, EC 1.1.5.3). Catalysed by glycerol-3-phosphate dehydrogenase: glpD (U771_06870).
  sn-Glycerol 3-phosphate <=> 1-Acyl-sn-glycerol 3-phosphate. sn-Glycerol 3-phosphate + Acyl-CoA <=> 1-Acyl-sn-glycerol 3-phosphate + CoA (R00851, EC 2.3.1.15). Catalysed by glycerol-3-phosphate O-acyltransferase: U771_07430.
  sn-Glycerol 3-phosphate <=> 1-Acyl-sn-glycerol 3-phosphate. Acyl phosphate + sn-Glycerol 3-phosphate <=> 1-Acyl-sn-glycerol 3-phosphate + Orthophosphate (R12241, EC 2.3.1.275). Catalysed by acyl phosphate:glycerol-3-phosphate acyltransferase: U771_28900.
  D-Ribulose 5-phosphate <=> D-Xylulose 5-phosphate (R01529, EC 5.1.3.1). Catalysed by ribulose-phosphate 3-epimerase: U771_28775.
  2-Polyprenyl-6-methoxyphenol <=> 2-Polyprenyl-6-methoxy-1,4-benzoquinone. 2-Polyprenyl-6-methoxyphenol + Oxygen <=> 2-Polyprenyl-6-methoxy-1,4-benzoquinone + H2O (R08773, EC 1.14.13.-). Catalysed by 2-octaprenyl-6-methoxyphenol hydroxylase: U771_30390.
  2-Polyprenyl-6-methoxy-1,4-benzoquinone <=> 2-Polyprenyl-3-methyl-6-methoxy-1,4-benzoquinone. 2-Polyprenyl-6-methoxy-1,4-benzoquinone + S-Adenosyl-L-methionine <=> 2-Polyprenyl-3-methyl-6-methoxy-1,4-benzoquinone + S-Adenosyl-L-homocysteine (R08774). Catalysed by demethylmenaquinone methyltransferase / 2-methoxy-6-polyprenyl-1,4-benzoquinol methylase: ubiE.
  2-Polyprenyl-3-methyl-6-methoxy-1,4-benzoquinone <=> 2-Polyprenyl-3-methyl-5-hydroxy-6-methoxy-1,4-benzoquinone. 2-Polyprenyl-3-methyl-6-methoxy-1,4-benzoquinone + Reduced acceptor + Oxygen <=> 2-Polyprenyl-3-methyl-5-hydroxy-6-methoxy-1,4-benzoquinone + Acceptor + H2O (R08775, EC 1.14.13.-). Catalysed by 3-demethoxyubiquinol 3-hydroxylase: U771_26465, U771_28730.
  D-Fructose 1,6-bisphosphate <=> Glycerone phosphate + D-Glyceraldehyde 3-phosphate (R01068, EC 4.1.2.13). Catalysed by fructose-bisphosphate aldolase, class II: U771_29510.
  D-Glyceraldehyde 3-phosphate <=> Glycerone phosphate (R01015, EC 5.3.1.1). Catalysed by triosephosphate isomerase (TIM): U771_27125.
  D-Glyceraldehyde 3-phosphate <=> 3-Phospho-D-glyceroyl phosphate. D-Glyceraldehyde 3-phosphate + Orthophosphate + NAD+ <=> 3-Phospho-D-glyceroyl phosphate + NADH + H+ (R01061, EC 1.2.1.12). Catalysed by glyceraldehyde 3-phosphate dehydrogenase (phosphorylating): U771_08960, gapA (U771_25740).
  D-Glyceraldehyde 3-phosphate + D-Fructose 6-phosphate <=> D-Erythrose 4-phosphate + D-Xylulose 5-phosphate. D-Fructose 6-phosphate + D-Glyceraldehyde 3-phosphate <=> D-Erythrose 4-phosphate + D-Xylulose 5-phosphate (R01067, EC 2.2.1.1). Catalysed by transketolase: U771_14055, U771_19550, U771_19555, U771_29535.
  D-Glyceraldehyde 3-phosphate + Sedoheptulose 7-phosphate <=> D-Xylulose 5-phosphate + D-Ribose 5-phosphate. Sedoheptulose 7-phosphate + D-Glyceraldehyde 3-phosphate <=> D-Ribose 5-phosphate + D-Xylulose 5-phosphate (R01641, EC 2.2.1.1). Catalysed by transketolase: U771_14055, U771_19550, U771_19555, U771_29535.
  D-Ribose 5-phosphate <=> 5-Phospho-alpha-D-ribose 1-diphosphate. ATP + D-Ribose 5-phosphate <=> AMP + 5-Phospho-alpha-D-ribose 1-diphosphate (R01049, EC 2.7.6.1). Catalysed by ribose-phosphate pyrophosphokinase: U771_04200.
  D-Ribose 5-phosphate <=> D-Ribulose 5-phosphate (R01056, EC 5.3.1.6). Catalysed by ribose 5-phosphate isomerase A: U771_30130; ribose 5-phosphate isomerase B: U771_14145.
  D-Glyceraldehyde 3-phosphate + Sedoheptulose 7-phosphate <=> D-Erythrose 4-phosphate + D-Fructose 6-phosphate. Sedoheptulose 7-phosphate + D-Glyceraldehyde 3-phosphate <=> D-Erythrose 4-phosphate + D-Fructose 6-phosphate (R08575, EC 2.2.1.2). Catalysed by transaldolase: U771_09060, U771_19595.
  D-Fructose 6-phosphate <=> D-Fructose 1,6-bisphosphate. D-Fructose 1,6-bisphosphate + H2O <=> D-Fructose 6-phosphate + Orthophosphate (R00762, EC 3.1.3.11). Catalysed by fructose-1,6-bisphosphatase I: U771_02115.
  2-Oxoadipate <=> Glutaryl-CoA. 2-Oxoadipate + CoA + NAD+ <=> Glutaryl-CoA + CO2 + NADH + H+ (R01933, EC 1.2.1.-). Catalysed by dihydrolipoyl dehydrogenase: U771_10085, U771_21025; 2-oxoglutarate dehydrogenase E2 component (dihydrolipoamide succinyltransferase): U771_10080.
  Glutaryl-CoA <=> Crotonoyl-CoA. Glutaryl-CoA + Electron-transferring flavoprotein <=> Crotonoyl-CoA + Reduced electron-transferring flavoprotein + CO2 (R02488, EC 1.3.8.6). Catalysed by glutaryl-CoA dehydrogenase: U771_00790.
  Indole <=> L-Tryptophan. L-Serine + Indole <=> L-Tryptophan + H2O (R00674, EC 4.2.1.20). Catalysed by tryptophan synthase alpha chain: trpA; tryptophan synthase beta chain: U771_00395.
  Shikimate <=> 3-Dehydroshikimate. Shikimate + PQQ <=> 3-Dehydroshikimate + PQQH2 (R02415, EC 1.1.5.8). Catalysed by quinate dehydrogenase (quinone): U771_12485.
  Urea <=> Urea-1-carboxylate. ATP + Urea + HCO3- <=> ADP + Orthophosphate + Urea-1-carboxylate (R00774, EC 6.3.4.6). Catalysed by urea/guanidine carboxylase: U771_08315, U771_24935.
  Urea-1-carboxylate <=> CO2. Urea-1-carboxylate + H2O <=> 2 CO2 + 2 Ammonia (R00005, EC 3.5.1.54). Catalysed by allophanate hydrolase: U771_18055.
  L-Arginine <=> L-Citrulline. L-Arginine + H2O <=> L-Citrulline + Ammonia (R00552, EC 3.5.3.6). Catalysed by arginine deiminase: U771_25360.
  L-Arginine <=> Agmatine. L-Arginine <=> Agmatine + CO2 (R00566, EC 4.1.1.19). Catalysed by arginine decarboxylase: U771_14325; arginine decarboxylase: U771_03550.
  Agmatine <=> N-Carbamoylputrescine. Agmatine + H2O <=> N-Carbamoylputrescine + Ammonia (R01416, EC 3.5.3.12). Catalysed by agmatine deiminase: U771_01715.
  Prephenate <=> 3-(4-Hydroxyphenyl)pyruvate. Prephenate + NAD+ <=> 3-(4-Hydroxyphenyl)pyruvate + CO2 + NADH + H+ (R01728, EC 1.3.1.12). Catalysed by cyclohexadieny/prephenate dehydrogenase / 3-phosphoshikimate 1-carboxyvinyltransferase: U771_09290.
  Isocitrate <=> Oxalosuccinate. Isocitrate + NADP+ <=> Oxalosuccinate + NADPH + H+ (R01899, EC 1.1.1.42). Catalysed by isocitrate dehydrogenase: U771_20075, U771_20080.
  Oxalosuccinate <=> 2-Oxoglutarate. Oxalosuccinate <=> 2-Oxoglutarate + CO2 (R00268, EC 1.1.1.42). Catalysed by isocitrate dehydrogenase: U771_20075, U771_20080.
  (S)-Malate <=> Oxaloacetate. (S)-Malate + Quinone <=> Oxaloacetate + Hydroquinone (R00361, EC 1.1.5.4). Catalysed by malate dehydrogenase (quinone): U771_05730, U771_09115.
  (S)-Malate <=> Fumarate. (S)-Malate <=> Fumarate + H2O (R01082, EC 4.2.1.2). Catalysed by fumarate hydratase, class I: U771_25675; fumarate hydratase, class II: U771_05580, fumC (U771_22505).
  D-Glucose 1-phosphate <=> alpha-D-Glucose 6-phosphate (R00959, EC 5.4.2.2). Catalysed by phosphoglucomutase: U771_17080; phosphomannomutase / phosphoglucomutase: U771_30920.
  alpha-D-Glucose 6-phosphate <=> beta-D-Glucose 6-phosphate (R02739, EC 5.1.3.15, 5.3.1.9). Catalysed by glucose-6-phosphate 1-epimerase: U771_31270; glucose-6-phosphate isomerase: U771_27050.
  beta-D-Glucose 6-phosphate <=> D-Glucono-1,5-lactone 6-phosphate. beta-D-Glucose 6-phosphate + NADP+ <=> D-Glucono-1,5-lactone 6-phosphate + NADPH + H+ (R02736, EC 1.1.1.363, 1.1.1.49). Catalysed by glucose-6-phosphate 1-dehydrogenase: U771_18335, U771_25145.
  D-Glucono-1,5-lactone 6-phosphate <=> 6-Phospho-D-gluconate. D-Glucono-1,5-lactone 6-phosphate + H2O <=> 6-Phospho-D-gluconate (R02035, EC 3.1.1.31). Catalysed by 6-phosphogluconolactonase: U771_25140; 6-phosphogluconolactonase: U771_18760.
  6-Phospho-D-gluconate <=> D-Ribulose 5-phosphate. 6-Phospho-D-gluconate + NADP+ <=> D-Ribulose 5-phosphate + CO2 + NADPH + H+ (R01528, EC 1.1.1.44). Catalysed by 6-phosphogluconate dehydrogenase: U771_18340.
  6-Phospho-D-gluconate <=> D-Ribulose 5-phosphate. 6-Phospho-D-gluconate + NAD+ <=> D-Ribulose 5-phosphate + CO2 + NADH + H+ (R10221, EC 1.1.1.343). Catalysed by 6-phosphogluconate dehydrogenase: U771_18340.
  beta-D-Glucose 6-phosphate <=> D-Glucono-1,5-lactone 6-phosphate. beta-D-Glucose 6-phosphate + NAD+ <=> D-Glucono-1,5-lactone 6-phosphate + NADH + H+ (R10907, EC 1.1.1.363). Catalysed by glucose-6-phosphate 1-dehydrogenase: U771_18335, U771_25145.
  alpha-D-Glucose 6-phosphate <=> beta-D-Fructose 6-phosphate (R02740, EC 5.3.1.9). Catalysed by glucose-6-phosphate isomerase: U771_27050.
  alpha-D-Glucose 6-phosphate <=> D-Fructose 6-phosphate (R13199, EC 5.3.1.9). Catalysed by glucose-6-phosphate isomerase: U771_27050.
  D-Glucose 1-phosphate <=> D-Glucose 6-phosphate (R08639, EC 5.4.2.2). Catalysed by phosphoglucomutase: U771_17080; phosphomannomutase / phosphoglucomutase: U771_30920.
  D-Glucose 6-phosphate <=> D-Glucose. ATP + D-Glucose <=> ADP + D-Glucose 6-phosphate (R00299, EC 2.7.1.2). Catalysed by glucokinase: U771_25730.
  D-Glucono-1,5-lactone <=> D-Gluconic acid. D-Glucono-1,5-lactone + H2O <=> D-Gluconic acid (R01519, EC 3.1.1.17). Catalysed by gluconolactonase: U771_18480.
  D-Gluconic acid <=> 6-Phospho-D-gluconate. ATP + D-Gluconic acid <=> ADP + 6-Phospho-D-gluconate (R01737, EC 2.7.1.12). Catalysed by gluconokinase: U771_25010.
  D-Glucose <=> D-Glucono-1,5-lactone. D-Glucose + Ubiquinone <=> D-Glucono-1,5-lactone + Ubiquinol (R06620, EC 1.1.5.2). Catalysed by quinoprotein glucose dehydrogenase: U771_06560.
  D-Glucose 6-phosphate <=> D-Fructose 6-phosphate (R00771, EC 5.3.1.9). Catalysed by glucose-6-phosphate isomerase: U771_27050.
  1D-myo-Inositol 3-phosphate <=> myo-Inositol. 1D-myo-Inositol 3-phosphate + H2O <=> myo-Inositol + Orthophosphate (R01187, EC 3.1.3.25). Catalysed by myo-inositol-1(or 4)-monophosphatase: U771_09985, U771_26335.
  myo-Inositol <=> 2,4,6/3,5-Pentahydroxycyclohexanone. myo-Inositol + NAD+ <=> 2,4,6/3,5-Pentahydroxycyclohexanone + NADH + H+ (R01183, EC 1.1.1.18). Catalysed by myo-inositol 2-dehydrogenase / D-chiro-inositol 1-dehydrogenase: U771_12605, U771_19285.
  Starch <=> D-Glucose 1-phosphate. Starch + Orthophosphate <=> Amylose + D-Glucose 1-phosphate (R02111, EC 2.4.1.1). Catalysed by glycogen phosphorylase: U771_02100; 4-alpha-glucanotransferase: U771_17850.
  Starch <=> Maltose + Dextrin. Starch <=> Dextrin + Maltose (R02112, EC 3.2.1.1). Catalysed by maltose alpha-D-glucosyltransferase / alpha-amylase: U771_14640.
  Maltodextrin <=> Maltose. Maltodextrin + H2O <=> Maltose (R11262, EC 3.2.1.1). Catalysed by maltose alpha-D-glucosyltransferase / alpha-amylase: U771_14640.
  L-Homoserine <=> O-Succinyl-L-homoserine. Succinyl-CoA + L-Homoserine <=> CoA + O-Succinyl-L-homoserine (R01777, EC 2.3.1.46). Catalysed by homoserine O-acetyltransferase/O-succinyltransferase: metX (U771_29860).
  Succinate <=> Succinyl-CoA. ATP + Succinate + CoA <=> ADP + Orthophosphate + Succinyl-CoA (R00405, EC 6.2.1.5). Catalysed by succinyl-CoA synthetase alpha subunit: U771_10095; succinyl-CoA synthetase beta subunit: sucC (U771_10090).
  Succinate <=> Fumarate. Quinone + Succinate <=> Hydroquinone + Fumarate (R02164, EC 1.3.5.1). Catalysed by succinate dehydrogenase flavoprotein subunit: sdhA (U771_10065); succinate dehydrogenase iron-sulfur subunit: sdhB (U771_10070); succinate dehydrogenase cytochrome b subunit: U771_10055; succinate dehydrogenase membrane anchor subunit: U771_10060.
  Succinate <=> Succinyl-CoA. Succinyl-CoA + Acetate <=> Acetyl-CoA + Succinate (R10343, EC 2.8.3.18). Catalysed by succinyl-CoA:acetate CoA-transferase: U771_00765.
  L-Threonine <=> Glycine. L-Threonine <=> Glycine + Acetaldehyde (R00751, EC 4.1.2.48). Catalysed by threonine aldolase: U771_24695, U771_29215.
  L-Threonine <=> 2-Oxobutanoate. L-Threonine <=> 2-Oxobutanoate + Ammonia (R00996, EC 4.3.1.19). Catalysed by threonine dehydratase: U771_14505, U771_30125.
  beta-Citronellol <=> (R)-(+)-Citronellal. beta-Citronellol + NAD+ <=> (R)-(+)-Citronellal + NADH + H+ (R10125, EC 1.1.1.-). Catalysed by citronellol/citronellal dehydrogenase: U771_22875.
  Penicillin <=> 6-Aminopenicillanate. Penicillin + H2O <=> Carboxylate + 6-Aminopenicillanate (R02170, EC 3.5.1.11). Catalysed by penicillin G amidase: U771_30205.
  Fe-coproporphyrin III <=> Coproporphyrin III. Fe-coproporphyrin III + 2 H+ <=> Coproporphyrin III + Fe2+ (R11329, EC 4.99.1.9). Catalysed by protoporphyrin/coproporphyrin ferrochelatase: U771_04320.
  Aminofructose 6-phosphate <=> Iminoerythrose 4-phosphate. Aminofructose 6-phosphate + D-Ribose 5-phosphate <=> Iminoerythrose 4-phosphate + Sedoheptulose 7-phosphate (R06590, EC 2.2.1.1). Catalysed by transketolase: U771_14055, U771_19550, U771_19555, U771_29535.
  AMP <=> ADP. ATP + AMP <=> 2 ADP (R00127, EC 2.7.4.3). Catalysed by adenylate kinase: U771_07360.
  IMP <=> 1-(5'-Phosphoribosyl)-5-formamido-4-imidazolecarboxamide. IMP + H2O <=> 1-(5'-Phosphoribosyl)-5-formamido-4-imidazolecarboxamide (R01127, EC 3.5.4.10). Catalysed by phosphoribosylaminoimidazolecarboxamide formyltransferase / IMP cyclohydrolase: U771_03485.
  IMP <=> Xanthosine 5'-phosphate. IMP + NAD+ + H2O <=> Xanthosine 5'-phosphate + NADH + H+ (R01130, EC 1.1.1.205). Catalysed by IMP dehydrogenase: U771_26185.
  Xanthosine 5'-phosphate <=> Xanthine. Xanthosine 5'-phosphate + Diphosphate <=> Xanthine + 5-Phospho-alpha-D-ribose 1-diphosphate (R02142, EC 2.4.2.22, 2.4.2.8). Catalysed by hypoxanthine phosphoribosyltransferase: U771_05710; xanthine phosphoribosyltransferase: U771_30815.
  Xanthosine 5'-phosphate <=> Xanthosine. Xanthosine 5'-phosphate + H2O <=> Xanthosine + Orthophosphate (R02719, EC 3.1.3.5). Catalysed by 5'-nucleotidase: U771_09615; 5'/3'-nucleotidase: U771_07645.
  Xanthosine <=> Xanthine. Xanthosine + Orthophosphate <=> Xanthine + alpha-D-Ribose 1-phosphate (R02297, EC 2.4.2.1). Catalysed by purine/pyrimidine-nucleoside phosphorylase: U771_22905.
  L-Asparagine <=> L-Aspartate. L-Asparagine + H2O <=> L-Aspartate + Ammonia (R00485, EC 3.5.1.1, 3.5.1.38). Catalysed by L-asparaginase: U771_31310; glutamin-(asparagin-)ase: U771_21775.
  Sulfate <=> Adenylyl sulfate. ATP + Sulfate <=> Diphosphate + Adenylyl sulfate (R00529, EC 2.7.7.4). Catalysed by bifunctional enzyme CysN/CysC: U771_04345; sulfate adenylyltransferase subunit 2: U771_04340.
  L-Asparagine <=> L-Aspartate. ATP + L-Aspartate + L-Glutamine + H2O <=> AMP + Diphosphate + L-Asparagine + L-Glutamate (R00578, EC 6.3.5.4). Catalysed by asparagine synthase (glutamine-hydrolysing): U771_22530.
  N-Acetylornithine <=> L-Ornithine. N-Acetylornithine + H2O <=> Acetate + L-Ornithine (R00669, EC 3.5.1.16). Catalysed by acetylornithine deacetylase: U771_22190, U771_30310.
  Ethanol <=> Acetaldehyde. Ethanol + NADP+ <=> Acetaldehyde + NADPH + H+ (R00746, EC 1.1.1.2). Catalysed by alcohol dehydrogenase (NADP+): U771_12720, U771_24335.
  Ethanol <=> Acetaldehyde. Ethanol + NAD+ <=> Acetaldehyde + NADH + H+ (R00754, EC 1.1.1.1). Catalysed by S-(hydroxymethyl)glutathione dehydrogenase / alcohol dehydrogenase: U771_07625; alcohol dehydrogenase, propanol-preferring: U771_16620, U771_16690; alcohol dehydrogenase: U771_08195.
  5-Phosphoribosylamine <=> 5-Phospho-alpha-D-ribose 1-diphosphate. 5-Phosphoribosylamine + Diphosphate + L-Glutamate <=> L-Glutamine + 5-Phospho-alpha-D-ribose 1-diphosphate + H2O (R01072, EC 2.4.2.14). Catalysed by amidophosphoribosyltransferase: U771_21900.
  L-Leucine <=> 4-Methyl-2-oxopentanoate. L-Leucine + H2O + NAD+ <=> 4-Methyl-2-oxopentanoate + Ammonia + NADH + H+ (R01088, EC 1.4.1.9). Catalysed by leucine dehydrogenase: U771_06320.
  L-Leucine <=> 4-Methyl-2-oxopentanoate. L-Leucine + 2-Oxoglutarate <=> 4-Methyl-2-oxopentanoate + L-Glutamate (R01090, EC 2.6.1.42). Catalysed by branched-chain amino acid aminotransferase: U771_21030.
  Butanoyl-CoA <=> Crotonoyl-CoA. Butanoyl-CoA + NAD+ <=> Crotonoyl-CoA + NADH + H+ (R01171, EC 1.3.1.44). Catalysed by enoyl-[acyl-carrier protein] reductase / trans-2-enoyl-CoA reductase (NAD+): U771_09160.
  Butanoyl-CoA <=> Crotonoyl-CoA. Butanoyl-CoA + FAD <=> FADH2 + Crotonoyl-CoA (R01175, EC 1.3.3.6, 1.3.8.1, 1.3.8.7). Catalysed by acyl-CoA oxidase: U771_15855; butyryl-CoA dehydrogenase: U771_15820; acyl-CoA dehydrogenase: U771_11335, U771_18560, U771_20470, U771_23780.
  alpha-D-Glucose <=> beta-D-Glucose (R01602, EC 5.1.3.3). Catalysed by aldose 1-epimerase: U771_12560, U771_20850.
  beta-D-Glucose <=> beta-D-Glucose 6-phosphate. ATP + beta-D-Glucose <=> ADP + beta-D-Glucose 6-phosphate (R01600, EC 2.7.1.2). Catalysed by glucokinase: U771_25730.
  Apo-[acyl-carrier protein] <=> Acyl-carrier protein. CoA + Apo-[acyl-carrier protein] <=> Adenosine 3',5'-bisphosphate + Acyl-carrier protein (R01625, EC 2.7.8.7). Catalysed by enterobactin synthetase component D / holo-[acyl-carrier protein] synthase: U771_24560.
  alpha-D-Glucose <=> alpha-D-Glucose 6-phosphate. ATP + alpha-D-Glucose <=> ADP + alpha-D-Glucose 6-phosphate (R01786, EC 2.7.1.2). Catalysed by glucokinase: U771_25730.
  (S)-3-Hydroxybutanoyl-CoA <=> Acetoacetyl-CoA. (S)-3-Hydroxybutanoyl-CoA + NAD+ <=> Acetoacetyl-CoA + NADH + H+ (R01975, EC 1.1.1.35). Catalysed by 3-hydroxyacyl-CoA dehydrogenase / enoyl-CoA hydratase / 3-hydroxybutyryl-CoA epimerase: U771_24235; 3-hydroxyacyl-CoA dehydrogenase / enoyl-CoA hydratase / 3-hydroxybutyryl-CoA epimerase / enoyl-CoA isomerase: fadB (U771_08895).
  N-Acetylornithine <=> N-Acetyl-L-glutamate 5-semialdehyde. N-Acetylornithine + 2-Oxoglutarate <=> N-Acetyl-L-glutamate 5-semialdehyde + L-Glutamate (R02283, EC 2.6.1.11). Catalysed by acetylornithine/N-succinyldiaminopimelate aminotransferase: U771_09175, argD (U771_28995).
  Prunasin <=> Mandelonitrile. Prunasin + H2O <=> Mandelonitrile + D-Glucose (R02558, EC 3.2.1.21). Catalysed by beta-glucosidase: U771_06715, U771_08130, U771_21415.
  (R,R)-Butane-2,3-diol <=> (R)-Acetoin. (R,R)-Butane-2,3-diol + NAD+ <=> (R)-Acetoin + NADH + H+ (R02946, EC 1.1.1.4). Catalysed by (R,R)-butanediol dehydrogenase / meso-butanediol dehydrogenase / diacetyl reductase: U771_01125; meso-butanediol dehydrogenase / (S,S)-butanediol dehydrogenase / diacetyl reductase: U771_19380, U771_19585.
  Prunasin <=> Amygdalin. Prunasin + D-Glucose <=> Amygdalin + H2O (R02985, EC 3.2.1.21). Catalysed by beta-glucosidase: U771_06715, U771_08130, U771_21415.
  (S)-3-Hydroxybutanoyl-CoA <=> Crotonoyl-CoA. (S)-3-Hydroxybutanoyl-CoA <=> Crotonoyl-CoA + H2O (R03026, EC 4.2.1.17). Catalysed by enoyl-CoA hydratase: U771_15825, U771_16120; 3-hydroxyacyl-CoA dehydrogenase / enoyl-CoA hydratase / 3-hydroxybutyryl-CoA epimerase: U771_24235; 3-hydroxyacyl-CoA dehydrogenase / enoyl-CoA hydratase / 3-hydroxybutyryl-CoA epimerase / enoyl-CoA isomerase: fadB.
  (S)-2-Methylbutanoyl-CoA <=> 2-Methylbut-2-enoyl-CoA. (S)-2-Methylbutanoyl-CoA + Acceptor <=> 2-Methylbut-2-enoyl-CoA + Reduced acceptor (R03172, EC 1.3.8.1, 1.3.8.7). Catalysed by butyryl-CoA dehydrogenase: U771_15820; acyl-CoA dehydrogenase: U771_11335, U771_18560, U771_20470, U771_23780.
  Links (S)-2-Methylbutanoyl-CoA and CoA. (S)-2-Methylbutanoyl-CoA + Enzyme N6-(dihydrolipoyl)lysine <=> CoA + [Dihydrolipoyllysine-residue (2-methylpropanoyl)transferase] S-(2-methylbutanoyl)dihydrolipoyllysine (R03174, EC 2.3.1.168). Catalysed by 2-oxoisovalerate dehydrogenase E2 component (dihydrolipoyl transacylase): U771_21020.
  (S,S)-Butane-2,3-diol <=> (S)-Acetoin. (S,S)-Butane-2,3-diol + NAD+ <=> (S)-Acetoin + NADH + H+ (R03707, EC 1.1.1.76). Catalysed by meso-butanediol dehydrogenase / (S,S)-butanediol dehydrogenase / diacetyl reductase: U771_19380, U771_19585; meso-butanediol dehydrogenase / (S,S)-butanediol dehydrogenase / diacetyl reductase: U771_11815.
  5-Phosphoribosylamine <=> 5'-Phosphoribosylglycinamide. ATP + 5-Phosphoribosylamine + Glycine <=> ADP + Orthophosphate + 5'-Phosphoribosylglycinamide (R04144, EC 6.3.4.13). Catalysed by phosphoribosylamine---glycine ligase: U771_03480.
  5'-Phosphoribosylglycinamide <=> 5'-Phosphoribosyl-N-formylglycinamide. 10-Formyltetrahydrofolate + 5'-Phosphoribosylglycinamide <=> Tetrahydrofolate + 5'-Phosphoribosyl-N-formylglycinamide (R04325, EC 2.1.2.2). Catalysed by phosphoribosylglycinamide formyltransferase 1: U771_23420.
  5'-Phosphoribosyl-N-formylglycinamide <=> 2-(Formamido)-N1-(5'-phosphoribosyl)acetamidine. ATP + 5'-Phosphoribosyl-N-formylglycinamide + L-Glutamine + H2O <=> ADP + Orthophosphate + 2-(Formamido)-N1-(5'-phosphoribosyl)acetamidine + L-Glutamate (R04463, EC 6.3.5.3). Catalysed by phosphoribosylformylglycinamidine synthase: U771_26075.
  2-(Formamido)-N1-(5'-phosphoribosyl)acetamidine <=> Aminoimidazole ribotide. ATP + 2-(Formamido)-N1-(5'-phosphoribosyl)acetamidine <=> ADP + Orthophosphate + Aminoimidazole ribotide (R04208, EC 6.3.3.1). Catalysed by phosphoribosylformylglycinamidine cyclo-ligase: U771_23415.
  Aminoimidazole ribotide <=> 5-Carboxyamino-1-(5-phospho-D-ribosyl)imidazole. ATP + Aminoimidazole ribotide + HCO3- <=> ADP + Orthophosphate + 5-Carboxyamino-1-(5-phospho-D-ribosyl)imidazole (R07404, EC 6.3.4.18). Catalysed by 5-(carboxyamino)imidazole ribonucleotide synthase: U771_31285.
  5-Carboxyamino-1-(5-phospho-D-ribosyl)imidazole <=> 1-(5-Phospho-D-ribosyl)-5-amino-4-imidazolecarboxylate (R07405, EC 5.4.99.18). Catalysed by 5-(carboxyamino)imidazole ribonucleotide mutase: U771_31287.
  1-(5-Phospho-D-ribosyl)-5-amino-4-imidazolecarboxylate <=> 1-(5'-Phosphoribosyl)-5-amino-4-(N-succinocarboxamide)-imidazole. ATP + 1-(5-Phospho-D-ribosyl)-5-amino-4-imidazolecarboxylate + L-Aspartate <=> ADP + Orthophosphate + 1-(5'-Phosphoribosyl)-5-amino-4-(N-succinocarboxamide)-imidazole (R04591, EC 6.3.2.6). Catalysed by phosphoribosylaminoimidazole-succinocarboxamide synthase: U771_08495.
  1-(5'-Phosphoribosyl)-5-amino-4-(N-succinocarboxamide)-imidazole <=> 1-(5'-Phosphoribosyl)-5-amino-4-imidazolecarboxamide. 1-(5'-Phosphoribosyl)-5-amino-4-(N-succinocarboxamide)-imidazole <=> Fumarate + 1-(5'-Phosphoribosyl)-5-amino-4-imidazolecarboxamide (R04559, EC 4.3.2.2). Catalysed by adenylosuccinate lyase: U771_20100.
  1-(5'-Phosphoribosyl)-5-amino-4-imidazolecarboxamide <=> 1-(5'-Phosphoribosyl)-5-formamido-4-imidazolecarboxamide. 10-Formyltetrahydrofolate + 1-(5'-Phosphoribosyl)-5-amino-4-imidazolecarboxamide <=> Tetrahydrofolate + 1-(5'-Phosphoribosyl)-5-formamido-4-imidazolecarboxamide (R04560, EC 2.1.2.3). Catalysed by phosphoribosylaminoimidazolecarboxamide formyltransferase / IMP cyclohydrolase: U771_03485.
  5'-Phosphoribosylglycinamide <=> 5'-Phosphoribosyl-N-formylglycinamide. Formate + ATP + 5'-Phosphoribosylglycinamide <=> ADP + Orthophosphate + 5'-Phosphoribosyl-N-formylglycinamide (R06974, EC 6.3.1.21). Catalysed by phosphoribosylglycinamide formyltransferase 2: purT (U771_26010).
  (2S,3S)-3-Hydroxy-2-methylbutanoyl-CoA <=> 2-Methylacetoacetyl-CoA. (2S,3S)-3-Hydroxy-2-methylbutanoyl-CoA + NAD+ <=> 2-Methylacetoacetyl-CoA + NADH + H+ (R04203, EC 1.1.1.35). Catalysed by 3-hydroxyacyl-CoA dehydrogenase / enoyl-CoA hydratase / 3-hydroxybutyryl-CoA epimerase: U771_24235; 3-hydroxyacyl-CoA dehydrogenase / enoyl-CoA hydratase / 3-hydroxybutyryl-CoA epimerase / enoyl-CoA isomerase: fadB.
  (2S,3S)-3-Hydroxy-2-methylbutanoyl-CoA <=> 2-Methylbut-2-enoyl-CoA. (2S,3S)-3-Hydroxy-2-methylbutanoyl-CoA <=> 2-Methylbut-2-enoyl-CoA + H2O (R04204, EC 4.2.1.17). Catalysed by enoyl-CoA hydratase: U771_15825, U771_16120; 3-hydroxyacyl-CoA dehydrogenase / enoyl-CoA hydratase / 3-hydroxybutyryl-CoA epimerase: U771_24235; 3-hydroxyacyl-CoA dehydrogenase / enoyl-CoA hydratase / 3-hydroxybutyryl-CoA epimerase / enoyl-CoA isomerase: fadB.
  2-Octaprenyl-6-methoxy-1,4-benzoquinone <=> 2-Octaprenyl-3-methyl-6-methoxy-1,4-benzoquinone. 2-Octaprenyl-6-methoxy-1,4-benzoquinone + S-Adenosyl-L-methionine <=> 2-Octaprenyl-3-methyl-6-methoxy-1,4-benzoquinone + S-Adenosyl-L-homocysteine (R04990). Catalysed by demethylmenaquinone methyltransferase / 2-methoxy-6-polyprenyl-1,4-benzoquinol methylase: ubiE.
  Ethanol <=> Acetaldehyde. Ethanol + 2 Ferricytochrome c <=> 2 Ferrocytochrome c + Acetaldehyde + 2 H+ (R05198, EC 1.1.2.8). Catalysed by alcohol dehydrogenase (cytochrome c): U771_20885, U771_20910.
  2-Octaprenyl-3-methyl-5-hydroxy-6-methoxy-1,4-benzoquinone <=> Ubiquinone-8. 2-Octaprenyl-3-methyl-5-hydroxy-6-methoxy-1,4-benzoquinone + S-Adenosyl-L-methionine <=> Ubiquinone-8 + S-Adenosyl-L-homocysteine (R05614, EC 2.1.1.64). Catalysed by 2-polyprenyl-6-hydroxyphenyl methylase / 3-demethylubiquinone-9 3-methyltransferase: U771_09255.
  Ethanol <=> Acetaldehyde. Ethanol + Ubiquinone <=> Acetaldehyde + Ubiquinol (R09479, EC 1.1.5.5). Catalysed by alcohol dehydrogenase (quinone), cytochrome c subunit: U771_00480, U771_11995.
  meso-2,3-Butanediol <=> (S)-Acetoin. meso-2,3-Butanediol + NAD+ <=> (S)-Acetoin + NADH + H+ (R10504, EC 1.1.1.-). Catalysed by (R,R)-butanediol dehydrogenase / meso-butanediol dehydrogenase / diacetyl reductase: U771_01125.
  meso-2,3-Butanediol <=> (R)-Acetoin. meso-2,3-Butanediol + NAD+ <=> (R)-Acetoin + NADH + H+ (R10505, EC 1.1.1.-). Catalysed by meso-butanediol dehydrogenase / (S,S)-butanediol dehydrogenase / diacetyl reductase: U771_19380, U771_19585; meso-butanediol dehydrogenase / (S,S)-butanediol dehydrogenase / diacetyl reductase: U771_11815.
  Dihydro-heme d1 <=> Heme d1. Dihydro-heme d1 + Acceptor <=> Heme d1 + Reduced acceptor (R12698). Catalysed by dihydro-heme d1 dehydrogenase: U771_13695.
  UDP-glucose <=> D-Glucose 1-phosphate. UTP + D-Glucose 1-phosphate <=> Diphosphate + UDP-glucose (R00289, EC 2.7.7.9). Catalysed by UTP--glucose-1-phosphate uridylyltransferase: U771_15600.
  D-Fructose <=> D-Fructose 6-phosphate. ATP + D-Fructose <=> ADP + D-Fructose 6-phosphate (R00760, EC 2.7.1.4). Catalysed by fructokinase: U771_14520.
  (S)-3-Methyl-2-oxopentanoic acid + Enzyme N6-(lipoyl)lysine <=> [Dihydrolipoyllysine-residue (2-methylpropanoyl)transferase] S-(2-methylbutanoyl)dihydrolipoyllysine + CO2 (R04225, EC 1.2.4.4). Catalysed by 2-oxoisovalerate dehydrogenase E1 component subunit alpha: U771_21010; 2-oxoisovalerate dehydrogenase E1 component subunit beta: U771_21015.
  Enzyme N6-(dihydrolipoyl)lysine + NAD+ <=> Enzyme N6-(lipoyl)lysine + NADH + H+ (R07618, EC 1.8.1.4). Catalysed by dihydrolipoyl dehydrogenase: U771_10085, U771_21025.

Other genes on the map
  U771_27265: homospermidine synthase [K00808; EC 2.5.1.44]
  glpE (U771_28865): thiosulfate sulfurtransferase [K02439; EC 2.8.1.1]
  U771_24475: phosphate acyltransferase [K03621; EC 2.3.1.274]
  U771_21085: L-ornithine 5-monooxygenase [K10531; EC 1.14.13.195, 1.14.13.196]

Modules complete in this genome
  Valine/isoleucine biosynthesis, pyruvate => valine / 2-oxobutanoate => isoleucine (M00019)
  Cysteine biosynthesis, serine => cysteine (M00021)
  Shikimate pathway, phosphoenolpyruvate + erythrose-4P => chorismate (M00022)
  Tryptophan biosynthesis, chorismate => tryptophan (M00023)
  Phenylalanine biosynthesis, chorismate => phenylpyruvate => phenylalanine (M00024)
  Riboflavin biosynthesis, plants and bacteria, GTP => riboflavin/FMN/FAD (M00125)
  Histidine biosynthesis, PRPP => histidine (M00026)
  Tyrosine biosynthesis, chorismate => arogenate => tyrosine (M00040)
  Ubiquinone biosynthesis, prokaryotes, chorismate (+ polyprenyl-PP) => ubiquinol (M00117)
  Threonine biosynthesis, aspartate => homoserine => threonine (M00018)
  Heme biosynthesis, plants and bacteria, glutamate => heme (M00121)
  Leucine biosynthesis, 2-oxoisovalerate => 2-oxoisocaproate (M00432)
  Siroheme biosynthesis, glutamyl-tRNA => siroheme (M00846)
  dTDP-L-Rha biosynthesis, Glc-1P => dTDP-L-Rha (M00793)

Related pathways
  Glycolysis / Gluconeogenesis; Citrate cycle (TCA cycle); Pentose phosphate pathway; Ascorbate and aldarate metabolism; Ubiquinone and other terpenoid-quinone biosynthesis; Arginine biosynthesis; Purine metabolism; Alanine, aspartate and glutamate metabolism; Glycine, serine and threonine metabolism; Monobactam biosynthesis; Cysteine and methionine metabolism; Valine, leucine and isoleucine degradation; Valine, leucine and isoleucine biosynthesis; Lysine biosynthesis; Carbapenem biosynthesis; Histidine metabolism; Tryptophan metabolism; Phenylalanine, tyrosine and tryptophan biosynthesis; Novobiocin biosynthesis; Phosphonate and phosphinate metabolism; Cyanoamino acid metabolism; Starch and sucrose metabolism; Streptomycin biosynthesis; Polyketide sugar unit biosynthesis; Acarbose and validamycin biosynthesis; Glycerophospholipid metabolism; alpha-Linolenic acid metabolism; Glyoxylate and dicarboxylate metabolism; Butanoate metabolism; Riboflavin metabolism; Pantothenate and CoA biosynthesis; Porphyrin metabolism; Terpenoid backbone biosynthesis; Biosynthesis of various alkaloids; Biosynthesis of various plant secondary metabolites; Biosynthesis of siderophore group nonribosomal peptides
